Lysine biosynthesis in Lactobacillus acidophilus
Subsystem of Lactobacillus acidophilus strain MN-BM-F01 (Tjmoutinho/Lactobacillus), a genome-scale metabolic model of Lactobacillus acidophilus. It holds 7 reactions and 4 genes.
The model file names no subsystems; reactions are grouped by the subsystem or pathway that their identifiers have in BiGG, VMH, KEGG or MetaCyc, so a group may be only a fragment of its pathway.

- H2O + N-acetyl-LL-2,6-diaminopimelate ⇌ Acetate + LL-2,6-Diaminopimelate in the cytosol. N6-Acetyl-LL-2,6-diaminoheptanedioate amidohydrolase (EC 3.5.1.47), encoded by 1579__SBML_DOT!SBML_DOT__peg_._1037.
- LL-2,6-Diaminopimelate ⇌ meso-2,6-Diaminopimelate in the cytosol. LL-2,6-Diaminoheptanedioate 2-epimerase (EC 5.1.1.7), encoded by 1579__SBML_DOT!SBML_DOT__peg_._1033.
- H+ + meso-2,6-Diaminopimelate → CO2 + L-Lysine in the cytosol. meso-2,6-diaminoheptanedioate carboxy-lyase (L-lysine-forming) (EC 4.1.1.20), encoded by 1579__SBML_DOT!SBML_DOT__peg_._1202.
- ATP + meso-2,6-Diaminopimelate + UDP-N-acetylmuramoyl-L-alanyl-D-glutamate → ADP + Phosphate + H+ + UDP-N-acetylmuramoyl-L-alanyl-D-gamma-glutamyl-meso-2-6-diaminopimelate in the cytosol. UDP-N-acetylmuramoyl-L-alanyl-D-glutamate:(L)-meso-2,6-diaminoheptanedioate gamma-ligase (ADP-forming) (EC 6.3.2.13), no gene assigned.
- ATP + Ala-Ala + UDP-N-acetylmuramoyl-L-alanyl-D-gamma-glutamyl-meso-2-6-diaminopimelate → ADP + Phosphate + H+ + UDP-N-acetylmuramoyl-L-alanyl-D-glutamyl-6-carboxy-L-lysyl-D-alanyl- D-alanine in the cytosol. UDP-N-acetylmuramoyl-L-alanyl-D-glutamyl-meso-2,6-diaminoheptanedioate:D-alanyl-D-alanine ligase(ADP-forming) (EC 6.3.2.10, 6.3.2.15), no gene assigned.
- L-2-Amino-6-oxopimelate → H2O + H+ + tetrahydrodipicolinate in the cytosol. rxn03012 (EC 3.5.99.-), no gene assigned.
- H2O + Acetyl-CoA + tetrahydrodipicolinate ⇌ CoA + L-2-Acetamido-6-oxopimelate in the cytosol. Acetyl-CoA:L-2,3,4,5-tetrahydrodipicolinate N2-acetyltransferase (EC 2.3.1.89), encoded by 1579__SBML_DOT!SBML_DOT__peg_._1036.

Genes: 1579__SBML_DOT!SBML_DOT__peg_._1036, 1579__SBML_DOT!SBML_DOT__peg_._1033, 1579__SBML_DOT!SBML_DOT__peg_._1037, 1579__SBML_DOT!SBML_DOT__peg_._1202